One subsystem of AGORA2 Staphylococcus aureus M0212, a genome-scale metabolic model of Staphylococcus aureus M0212, version 2.01: 6 reactions and 7 genes.

1. N-acetylglutamate synthase, EC 2.3.1.1
   Acetyl-CoA + L-glutamate => N-acetyl-L-glutamate(2-) + CoA + H+  (cytosol)
   Genes: 1158515.3.131_19_1.peg or 1158515.3.131_19_1.peg
   MetaNetX MNXR30582

2. Acetylornithine deacetylase, reversible, EC 3.5.1.14, 3.5.1.16
   N(2)-acetyl-L-ornithine + H2O <=> Acetate + Ornithine  (cytosol)
   Genes: 1158515.3.133.peg or 1158515.3.851_8.peg
   MetaNetX MNXR30607

3. ornithine carbamoyltransferase, EC 2.1.3.3
   Carbamoyl phosphate + Ornithine <=> L-citrulline + H+ + phosphate  (cytosol)
   Genes: 1158515.3.1124_21.peg or 1158515.3.2577_21.peg
   MetaNetX MNXR51003

4. N-acetyl-g-glutamyl-phosphate reductase, EC 1.2.1.38
   2-acetamido-5-oxopentanoate + NADP+ + phosphate <=> N-acetyl-L-gamma-glutamyl phosphate(3-) + H+ + NADPH  (cytosol)
   Genes: 1158515.3.130.peg
   MetaNetX MNXR571

5. Arginase, EC 3.5.3.1
   L-arginine + H2O => Ornithine + Urea  (cytosol)
   Genes: UGE_RS14640
   Rhea 20572; KEGG R00551; MetaNetX MNXR95945

6. Spermidine Synthase, EC 2.5.1.16
   S-Adenosylmethioninamine + Putrescine => 5-Methylthioadenosine + H+ + Spermidine  (cytosol)
   KEGG R01920; MetaNetX MNXR95860

Subsystem: Urea cycle